Mada106 (Talon-Jost/SynCom): N10-formyl-tetrahydrofolate biosynthesis
Organism: an organism or community that the file does not name
14 reactions and 6 genes.

reaction | equation | compartment | EC | gene rule | PMID
rxn00693_c0: 5-Methyltetrahydrofolate:L-homocysteine S-methyltransferase | Homocysteine + 5-Methyltetrahydrofolate -> L-Methionine + Tetrahydrofolate | cytosol | 2.1.1.13 | gnl_DSMZ_unitig_0_quiver_consensus_1622455_1626033 | -
rxn00684_c0: 5,6,7,8-Tetrahydrofolate:NAD+ oxidoreductase | NAD + Tetrahydrofolate <-> H+ + NADH + Dihydrofolate | cytosol | 1.5.1.3, 1.5.1.4 | gnl_DSMZ_unitig_0_quiver_consensus_2059839_2060309 | -
rxn00686_c0: 5,6,7,8-Tetrahydrofolate:NADP+ oxidoreductase | NADP + Tetrahydrofolate <-> H+ + NADPH + Dihydrofolate | cytosol | 1.5.1.3, 1.5.1.4 | gnl_DSMZ_unitig_0_quiver_consensus_2059839_2060309 | -
rxn01601_c0: Dihydrofolate:NAD+ oxidoreductase | NAD + Dihydrofolate <-> H+ + NADH + Folate | cytosol | 1.5.1.3, 1.5.1.4 | gnl_DSMZ_unitig_0_quiver_consensus_2059839_2060309 | -
rxn01602_c0: Dihydrofolate:NADP+ oxidoreductase | H+ + NADPH + Folate -> NADP + Dihydrofolate | cytosol | 1.5.1.3, 1.5.1.4 | gnl_DSMZ_unitig_0_quiver_consensus_2059839_2060309 | -
rxn12649_c0: 5,6,7,8-tetrahydrofolate:NADP+ oxidoreductase | 2 H+ + 2 NADPH + Folate -> 2 NADP + Tetrahydrofolate | cytosol | 1.5.1.3, 1.5.1.4 | gnl_DSMZ_unitig_0_quiver_consensus_2059839_2060309 | -
rxn00692_c0: 5,10-Methylenetetrahydrofolate:glycine hydroxymethyltransferase | H2O + Glycine + 5-10-Methylenetetrahydrofolate <-> L-Serine + Tetrahydrofolate | cytosol | 2.1.2.1 | gnl_DSMZ_unitig_0_quiver_consensus_829694_830938 | -
rxn15964_c0: 5,10-methylenetetrahydromethanopterin:glycine hydroxymethyltransferase | L-Serine + H4MPT -> H2O + Glycine + 5,10-Methylenetetrahydromethanopterin | cytosol | 2.1.2.1 | gnl_DSMZ_unitig_0_quiver_consensus_829694_830938 | -
rxn11007_c0: TMDSf | 5-10-Methylenetetrahydrofolate + dUMP + FMNH2 <-> H+ + FMN + Tetrahydrofolate + dTMP | cytosol | 2.1.1.45 | gnl_DSMZ_unitig_0_quiver_consensus_2058529_2059344 | -
rxn14120_c0: 5,6,7,8-Tetrahydrofolate:NAD+ oxidoreductase | 2 H+ + 2 NADH + Folate -> 2 NAD + Tetrahydrofolate | cytosol | 1.5.1.3, 1.5.1.4 | gnl_DSMZ_unitig_0_quiver_consensus_2059839_2060309 | -
rxn00907_c0: 5,10-methylenetetrahydrofolate:NADP+ oxidoreductase | NADP + 5-10-Methylenetetrahydrofolate <-> NADPH + 5-10-Methenyltetrahydrofolate | cytosol | 1.5.1.5 | gnl_DSMZ_unitig_0_quiver_consensus_2416555_2415722 | -
rxn01211_c0: 5,10-Methenyltetrahydrofolate 5-hydrolase(decyclizing) | H2O + 5-10-Methenyltetrahydrofolate <-> H+ + 10-Formyltetrahydrofolate | cytosol | 3.5.4.9 | gnl_DSMZ_unitig_0_quiver_consensus_2416549_2415719 | -
rxn01520_c0: 5,10-Methylenetetrahydrofolate:dUMP C-methyltransferase | 5-10-Methylenetetrahydrofolate + dUMP -> Dihydrofolate + dTMP | cytosol | 2.1.1.45 | gnl_DSMZ_unitig_0_quiver_consensus_2058529_2059344 | -
rxn16206_c0: 5-methyltetrahydropteroyltri-L-glutamate:L-selenohomocysteine Se-methyltransferase | 5-Methyltetrahydropteroyltri-L-glutamate + Selenohomocysteine <-> Tetrahydropteroyltri-L-glutamate + Selenomethionine | cytosol | 2.1.1.13 | gnl_DSMZ_unitig_0_quiver_consensus_1622455_1626033 | -

Genes: gnl_DSMZ_unitig_0_quiver_consensus_2059839_2060309, gnl_DSMZ_unitig_0_quiver_consensus_829694_830938, gnl_DSMZ_unitig_0_quiver_consensus_1622455_1626033, gnl_DSMZ_unitig_0_quiver_consensus_2416555_2415722, gnl_DSMZ_unitig_0_quiver_consensus_2416549_2415719, gnl_DSMZ_unitig_0_quiver_consensus_2058529_2059344